compared_prob_original (marichards/methanococcus): Histidine metabolism
Organism: an organism or community that the file does not name
10 reactions and 12 genes.
The model file names no subsystems; reactions are grouped by the subsystem or pathway that their identifiers have in BiGG, VMH, KEGG or MetaCyc, so a group may be only a fragment of its pathway.

1. 5-Amino-2-oxopentanoate:2-oxoglutarate aminotransferase, EC 2.6.1.9
   2-Oxoglutarate + L-histidinol-phosphate ⇌ L-Glutamate + imidazole_acetol-phosphate  (cytosol)
   Genes: fig|267377.1.peg.1216 and fig|267377.1.peg.1527

2. 1-(5-Phospho-D-ribosyl)-ATP:pyrophosphate phosphoribosyl-transferase, EC 2.4.2.17
   ATP + PRPP → PPi + Phosphoribosyl-ATP  (cytosol)
   Genes: fig|267377.1.peg.947

3. Phosphoribosyl-ATP pyrophosphohydrolase, EC 3.6.1.31
   H2O + Phosphoribosyl-ATP → PPi + Phosphoribosyl-AMP  (cytosol)
   Genes: fig|267377.1.peg.280 and fig|267377.1.peg.51

4. 1-(5-phospho-D-ribosyl)-AMP 1,6-hydrolase, EC 3.5.4.19
   H2O + Phosphoribosyl-AMP ⇌ phosphoribosylformiminoaicar-phosphate  (cytosol)
   Genes: fig|267377.1.peg.280 and fig|267377.1.peg.51

5. N-(5'-Phospho-D-ribosylformimino)-5-amino-1-, EC 5.3.1.16
   phosphoribosylformiminoaicar-phosphate ⇌ phosphoribulosylformimino-AICAR-phosphate  (cytosol)
   Genes: fig|267377.1.peg.417

6. Imidazole-glycerol-3-phosphate synthase, EC 2.4.2.-, 4.1.3.-, 4.3.2.10
   L-Glutamine + phosphoribulosylformimino-AICAR-phosphate → H + L-Glutamate + AICAR + D-erythro-imidazol-glycerol-phosphate  (cytosol)
   Genes: (fig|267377.1.peg.256 or fig|267377.1.peg.1082) and (fig|267377.1.peg.1722 or fig|267377.1.peg.1083)

7. D-erythro-1-(Imidazol-4-yl)glycerol 3-phosphate hydro-lyase, EC 4.2.1.19
   D-erythro-imidazol-glycerol-phosphate → H2O + imidazole_acetol-phosphate  (cytosol)
   Genes: fig|267377.1.peg.548

8. L-Histidinol-phosphate phosphohydrolase, EC 3.1.3.15
   H2O + L-histidinol-phosphate → H + Phosphate + L-Histidinol  (cytosol)
   Genes: fig|267377.1.peg.548

9. L-Histidinol:NAD+ oxidoreductase, EC 1.1.1.23
   NAD + L-Histidinol ⇌ H + NADH + L-Histidinal  (cytosol)
   Genes: fig|267377.1.peg.968

10. L-Histidinal:NAD+ oxidoreductase, EC 1.1.1.23
   H2O + NAD + L-Histidinal → 2 H + NADH + L-Histidine  (cytosol)
   Genes: fig|267377.1.peg.968

Genes: fig|267377.1.peg.280, fig|267377.1.peg.51, fig|267377.1.peg.417, fig|267377.1.peg.1216, fig|267377.1.peg.1527, fig|267377.1.peg.968, fig|267377.1.peg.548, fig|267377.1.peg.947, fig|267377.1.peg.256, fig|267377.1.peg.1082, fig|267377.1.peg.1722, fig|267377.1.peg.1083